ModelinRefCondition_5mta (SystemsBioinformatics/cbmpy): Cysteine Metabolism
Organism: an organism or community that the file does not name
6 reactions.
The model file names no subsystems; reactions are grouped by the subsystem or pathway that their identifiers have in BiGG, VMH, KEGG or MetaCyc, so a group may be only a fragment of its pathway.

- ATP + Adenosine 5'-phosphosulfate => ADP + H+ + 3'-Phosphoadenylyl sulfate in the cytosol. adenylyl-sulfate kinase (EC 2.7.1.25), no gene assigned.
- 3'-Phosphoadenylyl sulfate + Reduced thioredoxin => 2 H+ + Adenosine 3',5'-bisphosphate + Sulfite + Oxidized thioredoxin in the cytosol. phosphoadenylyl-sulfate reductase (thioredoxin) (EC 1.8.4.8), no gene assigned.
- H2O + Adenosine 3',5'-bisphosphate => Phosphate + AMP in the cytosol. 3',5'-bisphosphate nucleotidase (EC 3.1.3.7, 3.1.3.97), no gene assigned.
- Cys-Gly + H2O => Glycine + L-Cysteine in the cytosol. Alanyl aminopeptidase (cys-gly) (EC 3.4.11.1, 3.4.11.2, 3.4.11.23), no gene assigned.
- 2-Oxoglutarate + L-Cysteine <=> L-Glutamate + Mercaptopyruvate in the cytosol. cysteine transaminase (EC 2.6.1.1, 2.6.1.3), no gene assigned.
- O-Acetyl-L-serine + Hydrogen sulfide => H+ + Acetate + L-Cysteine in the cytosol. cysteine synthase (EC 2.5.1.47, 2.5.1.65), no gene assigned.